Cardiolipin Biosynthesis CL(i-12:0/i-21:0/i-21:0/23:0) (SMP0581498)

Organism: Bos taurus
Category: Metabolite Pathway / Metabolic
Propagated by homology from SMP0484798

Description:
Cardiolipin (CL) is an important component of the inner mitochondrial membrane where it constitutes about 20% of the total lipid composition. It is essential for the optimal function of numerous enzymes that are involved in mitochondrial energy metabolism (Wikipedia). Cardiolipin biosynthesis occurs mainly in the mitochondria, but there also exists an alternative synthesis route for CDP-diacylglycerol that takes place in the endoplasmic reticulum. This second route may supplement this pathway. All membrane-localized enzymes are coloured dark green in the image. First, dihydroxyacetone phosphate (or glycerone phosphate) from glycolysis is used by the cytosolic enzyme glycerol-3-phosphate dehydrogenase [NAD(+)] to synthesize sn-glycerol 3-phosphate. Second, the mitochondrial outer membrane enzyme glycerol-3-phosphate acyltransferase esterifies an acyl-group to the sn-1 position of sn-glycerol 3-phosphate to form 1-acyl-sn-glycerol 3-phosphate (lysophosphatidic acid or LPA). Third, the enzyme 1-acyl-sn-glycerol-3-phosphate acyltransferase converts LPA into phosphatidic acid (PA or 1,2-diacyl-sn-glycerol 3-phosphate) by esterifying an acyl-group to the sn-2 position of the glycerol backbone. PA is then transferred to the inner mitochondrial membrane to continue cardiolipin synthesis. Fourth, magnesium-dependent phosphatidate cytidylyltransferase catalyzes the conversion of PA into CDP-diacylglycerol. Fifth, CDP-diacylglycerol--glycerol-3-phosphate 3-phosphatidyltransferase synthesizes phosphatidylglycerophosphate (PGP). Sixth, phosphatidylglycerophosphatase and protein-tyrosine phosphatase dephosphorylates PGP to form phosphatidylglycerol (PG). Last, cardiolipin synthase catalyzes the synthesis of cardiolipin by transferring a phosphatidyl group from a second CDP-diacylglycerol to PG. It requires a divalent metal cation cofactor.

Reactions among these elements:
1. Dihydroxyacetone phosphate + NADH => Glycerol 3-phosphate + NAD; catalyst: Glycerol-3-phosphate dehydrogenase [NAD(+)], cytoplasmic (GPD1)
2. Isododecanoyl-CoA + Glycerol 3-phosphate => Coenzyme A + LysoPA(i-12:0/0:0); catalyst: Glycerol-3-phosphate acyltransferase
3. LysoPA(i-12:0/0:0) + Isoheneicosanoyl-CoA => PA(i-12:0/i-21:0) + Coenzyme A; catalyst: 1-Acyl-sn-glycerol-3-phosphate acyltransferase epsilon
4. Cytidine triphosphate + PA(i-12:0/i-21:0) => Pyrophosphate + CDP-DG(i-12:0/i-21:0); catalyst: Phosphatidate cytidylyltransferase 2
5. CDP-DG(i-12:0/i-21:0) + Glycerol 3-phosphate => PGP(i-12:0/i-21:0) + Cytidine monophosphate; catalyst: CDP-diacylglycerol--glycerol-3-phosphate 3-phosphatidyltransferase, mitochondrial

Proteins:
Glycerol-3-phosphate dehydrogenase [NAD(+)], cytoplasmic (GPD1, Q5EA88); Glycerol-3-phosphate dehydrogenase [NAD(+)], cytoplasmic (GPD1, Q2HJE6); Phosphatidate cytidylyltransferase 2 (CDS2, A0JNC1); CDP-diacylglycerol--glycerol-3-phosphate 3-phosphatidyltransferase, mitochondrial (PGS1, Q2KJ28); Glycerol-3-phosphate acyltransferase; 1-Acyl-sn-glycerol-3-phosphate acyltransferase epsilon; Phosphatidylglycerophosphatase and protein-tyrosine phosphatase 1; Cardiolipin synthase

Genes in the diagram:
GPAM, AGPAT4, PTPMT1, CRLS1

Metabolites:
CDP-DG(i-12:0/i-21:0); Coenzyme A; Cytidine monophosphate; Cytidine triphosphate; Dihydroxyacetone phosphate; Glycerol 3-phosphate; Hydrogen Ion; Isododecanoyl-CoA; Isoheneicosanoyl-CoA; LysoPA(i-12:0/0:0); NAD; NADH; PA(i-12:0/i-21:0); PG(16:0/16:0); PGP(i-12:0/i-21:0); Phosphate; Pyrophosphate; Water

References:
PMID 16305752, PMID 16276094, PMID 19393038